mergedModel (LewisLabUCSD/celegans_reconciliation): Pyruvate metabolism
Organism: Caenorhabditis elegans
9 reactions and 6 genes.

1. Lactaldehyde:NAD+ 1-oxidoreductase (RC02531)
   NAD+ + D-Lactaldehyde <=> H+ + NADH + Methylglyoxal  (cytosol)
   Genes: Y39G8B.1
   Note: GENE_LIST: Y39G8B.1
Equation: [c] : lald-D + nad = mthgxl + nadh + h

2. ATP:pyruvate,water phosphotransferase (RC00199)
   ATP + H2O + Pyruvate => 2 H+ + AMP + Phosphate + Phosphoenolpyruvate  (cytosol)
   Genes: T21C9.6
   Note: GENE_LIST: T21C9.6
Equation: [c] : atp + pyr + h2o = amp + pep + pi + (2) h

3. (S)-Malate:NADP+ oxidoreductase(oxaloacetate-decarboxylating) (RM00216)
   NADP+ + L-Malate => Pyruvate + CO2 + NADPH  (mitochondrion)
   Genes: men-1
   Note: GENE_LIST: men-1
Equation: [m] : mal-L + nadp = pyr + co2 + nadph

4. ATP:pyruvate,water phosphotransferase (RM00199)
   Pyruvate + H2O + ATP => 2 H+ + Phosphate + AMP + Phosphoenolpyruvate  (mitochondrion)
   Genes: T21C9.6
   Note: GENE_LIST: T21C9.6
Equation: [m] : atp + pyr + h2o = amp + pep + pi + (2) h

5. methylglyoxal synthase (RCC0131)
   Glyceraldehyde 3-phosphate => Phosphate + Methylglyoxal  (cytosol)
   Genes: unknown gene
   Note: GENE_LIST:
Equation: [c] : g3p = mthgxl + pi

6. methylglyoxal synthase (RC01016)
   Dihydroxyacetone phosphate => Phosphate + Methylglyoxal  (cytosol)
   Genes: unknown gene
   Note: GENE_LIST:
Equation: [c] : dhap = mthgxl + pi

7. (R)-S-Lactoylglutathione hydrolase (RM01736)
   H2O + (R)-S-Lactoylglutathione => H+ + Reduced glutathione + D-Lactate  (mitochondrion)
   Genes: Y17G7B.3
   Note: GENE_LIST: Y17G7B.3
Equation: [m] : lgt-S + h2o = gthrd + lac-D + h

8. glyoxalase-1 (RM02530)
   Reduced glutathione + Methylglyoxal <=> (R)-S-Lactoylglutathione  (mitochondrion)
   Genes: glod-4
   Note: GENE_LIST: glod-4
Equation: [m] : gthrd + mthgxl = lgt-S

9. (R)-Lactate:ferricytochrome-c 2-oxidoreductase (RM00197)
   D-Lactate + 2 Ferricytochrome c => Pyruvate + 2 H+ + 2 Ferrocytochrome C  (mitochondrion)
   Genes: F32D8.12
   Note: GENE_LIST: F32D8.12
Equation: [m] : lac-D + (2) ficytC = pyr + (2) focytC + (2) h